One subsystem of Generated by homology with MetaCyc database (JunGeng/Microbiota-D3), a genome-scale metabolic model of Ligilactobacillus salivarius UCC118: 3 reactions and 3 genes.

reaction | equation | compartment | EC | gene rule | PMID
phosphopantothenoylcysteine decarboxylase;4'-phosphopantothenoylcysteine decarboxylase | H+ + (R)-4'-phosphopantothenoyl-L-cysteine => CO2 + 4'-phosphopantetheine | system | 4.1.1.36 | YP_535505.1 | -
4'-phosphopantetheine adenylyltransferase;pantetheine-phosphate adenylyltransferase;4'-phosphopantotheine adenylyltransferase | ATP + 4'-phosphopantetheine + H+ => 3'-dephospho-CoA + diphosphate | system | 2.7.7.3 | YP_535554.1 | -
dephospho-CoA kinase | ATP + 3'-dephospho-CoA => ADP + coenzyme A + H+ | system | 2.7.1.24 | YP_535382.1 | -

Subsystem: coenzyme A biosynthesis II (eukaryotic)